AGORA2 Enterococcus faecalis T8: Peptide metabolism
Organism: Enterococcus faecalis T8
18 reactions and 2 genes.

reaction | equation | compartment | EC | gene rule | PMID
Hydrolysis of L-alanyl-L-aspartate | L-alanyl-L-aspartate + H2O <=> L-alanine + L-aspartate | cytosol | 3.4.11.23 | EFYG_RS11185 or EFYG_RS06100 | -
Hydrolysis of L-alanyl-L-glutamine | L-alanyl-L-glutamine + H2O <=> L-alanine + L-glutamine | cytosol | 3.4.11.23 | EFYG_RS11185 or EFYG_RS06100 | -
Hydrolysis of L-alanyl-L-glutamate | L-alanyl-L-glutamate + H2O <=> L-alanine + L-glutamate | cytosol | 3.4.11.23 | EFYG_RS11185 or EFYG_RS06100 | -
Hydrolysis of L-alanylglycine | L-alanylglycine + H2O <=> L-alanine + Glycine | cytosol | 3.4.11.23 | EFYG_RS11185 or EFYG_RS06100 | -
Hydrolysis of L-alanyl-L-histidine | L-alanyl-L-histidine + H2O <=> L-alanine + L-histidine | cytosol | 3.4.11.23 | EFYG_RS11185 or EFYG_RS06100 | -
Hydrolysis of L-alanyl-L-leucine | L-alanyl-L-leucine + H2O <=> L-alanine + L-leucine | cytosol | 3.4.11.23 | EFYG_RS11185 or EFYG_RS06100 | -
Hydrolysis of L-alanyl-L-threonine | L-alanyl-L-threonine + H2O <=> L-alanine + L-threonine | cytosol | 3.4.11.23 | EFYG_RS11185 or EFYG_RS06100 | -
Hydrolysis of L-methionyl-L-alanine | H2O + L-methionyl-L-alanine <=> L-alanine + L-methionine | cytosol | 3.4.11.23 | EFYG_RS11185 or EFYG_RS06100 | -
Hydrolysis of Glycyl-L-methionine | Glycyl-L-methionine + H2O <=> Glycine + L-methionine | cytosol | 3.4.11.23 | EFYG_RS11185 or EFYG_RS06100 | -
Hydrolysis of Glycyl-L-asparagine | Glycyl-L-asparagine + H2O <=> L-asparagine + Glycine | cytosol | 3.4.11.23 | EFYG_RS11185 or EFYG_RS06100 | -
Hydrolysis of Glycyl-L-aspartate | Glycyl-L-aspartate + H2O <=> L-aspartate + Glycine | cytosol | 3.4.11.23 | EFYG_RS11185 or EFYG_RS06100 | -
Hydrolysis of Glycyl-L-glutamine | Glycyl-L-glutamine + H2O <=> L-glutamine + Glycine | cytosol | 3.4.11.23 | EFYG_RS11185 or EFYG_RS06100 | -
Hydrolysis of Glycyl-L-glutamate | Glycyl-L-glutamate + H2O <=> L-glutamate + Glycine | cytosol | 3.4.11.23 | EFYG_RS11185 or EFYG_RS06100 | -
Hydrolysis of Glycylleucine | Glycylleucine + H2O <=> Glycine + L-leucine | cytosol | 3.4.11.2 | EFYG_RS11185 or EFYG_RS06100 | -
Hydrolysis of Glycylphenylalanine | Glycylphenylalanine + H2O <=> Glycine + L-phenylalanine | cytosol | 3.4.11.2 | EFYG_RS11185 or EFYG_RS06100 | -
Hydrolysis of Prolylglycine | Glycylproline + H2O <=> Glycine + L-proline | cytosol | 3.4.13.18 | EFYG_RS11185 or EFYG_RS06100 | -
Hydrolysis of Glycyl-L-tyrosine | Glycyl-L-tyrosine + H2O <=> Glycine + L-tyrosine | cytosol | 3.4.11.23 | EFYG_RS11185 or EFYG_RS06100 | -
Gly-Cys aminopeptidase | Gly-Cys + H2O => L-cysteine + Glycine | cytosol | - | EFYG_RS11185 or EFYG_RS06100 | -

Genes: EFYG_RS11185, EFYG_RS06100